Achromobacter xylosoxidans GCA_001299295.1 (cristalzucsd/Achromobacter_xylosoxidans): Murein Biosynthesis
Organism: Achromobacter xylosoxidans
14 reactions and 12 genes.
The model file names no subsystems; reactions are grouped by the subsystem or pathway that their identifiers have in BiGG, VMH, KEGG or MetaCyc, so a group may be only a fragment of its pathway.

1. Murein polymerizing transglycosylase (MPTG)
   2 Undecaprenyl-diphospho-N-acetylmuramoyl-(N-acetylglucosamine)-L-ala-D-glu-meso-2,6-diaminopimeloyl-D-ala-D-ala [cytoplasm] => 2 H+ [cytoplasm] + Two linked disacharide pentapeptide murein units (uncrosslinked, middle of chain) [periplasm] + 2 Undecaprenyl diphosphate [cytoplasm]
   Genes: (G_CUJ77459__46__1 and G_CUJ79063__46__1) or (G_CUJ73111__46__1 and G_CUJ77459__46__1) or (G_CUJ24150__46__1 and G_CUJ77459__46__1) or (G_CUJ55515__46__1 and G_CUJ77459__46__1)

2. Murein polymerizing transglycosylase 2 (three linked units) (MPTG2)
   Two linked disacharide pentapeptide murein units (uncrosslinked, middle of chain) [periplasm] + Undecaprenyl-diphospho-N-acetylmuramoyl-(N-acetylglucosamine)-L-ala-D-glu-meso-2,6-diaminopimeloyl-D-ala-D-ala [cytoplasm] => H+ [cytoplasm] + Undecaprenyl diphosphate [cytoplasm] + Three linked disacharide pentapeptide murein units (uncrosslinked, middle of chain) [periplasm]
   Genes: (G_CUJ77459__46__1 and G_CUJ79063__46__1) or (G_CUJ73111__46__1 and G_CUJ77459__46__1) or (G_CUJ24150__46__1 and G_CUJ77459__46__1) or (G_CUJ55515__46__1 and G_CUJ77459__46__1)

3. Murein crosslinking transpeptidase 1A:(A2pm->D-ala) (periplasm) (MCTP2App)
   Three linked disacharide pentapeptide murein units (uncrosslinked, middle of chain) => Three disacharide linked murein units (pentapeptide crosslinked tetrapeptide (A2pm->D-ala) tetrapeptide corsslinked tetrapeptide (A2pm->D-ala)) (middle of chain) + 2 D-Alanine  (periplasm)
   Genes: (G_CUJ43549__46__1 and G_CUJ77437__46__1 and G_CUJ73111__46__1) or (G_CUJ43549__46__1 and G_CUJ77437__46__1 and G_CUJ55515__46__1)

4. Murein D,D-carboxypeptidase (murein5px4px4p) (periplasm) (MDDCP2pp), EC 3.4.16.4
   H2O + Three disacharide linked murein units (pentapeptide crosslinked tetrapeptide (A2pm->D-ala) tetrapeptide corsslinked tetrapeptide (A2pm->D-ala)) (middle of chain) => D-Alanine + Three disacharide linked murein units (tetrapeptide crosslinked tetrapeptide (A2pm->D-ala) & tetrapeptide corsslinked tetrapeptide (A2pm->D-ala)) (middle of chain)  (periplasm)
   Genes: G_CUJ78090__46__1 or G_CUI98182__46__1 or G_CUI98182__46__1 or G_CUJ43549__46__1 or G_CUJ57032__46__1

5. Murein D,D-carboxypeptidase (murein5p5p) (periplasm) (MDDCP3pp), EC 3.4.16.4
   Two linked disacharide pentapeptide murein units (uncrosslinked, middle of chain) + H2O => Two linked disacharide pentapeptide and tetrapeptide murein units (uncrosslinked, middle of chain) + D-Alanine  (periplasm)
   Genes: G_CUJ78090__46__1 or G_CUI98182__46__1 or G_CUI98182__46__1 or G_CUJ43549__46__1 or G_CUJ57032__46__1

6. Murein D,D-carboxypeptidase (murein5p4p) (periplasm) (MDDCP4pp), EC 3.4.16.4
   H2O + Two linked disacharide pentapeptide and tetrapeptide murein units (uncrosslinked, middle of chain) => Two linked disacharide tetrapeptide murein units (uncrosslinked, middle of chain) + D-Alanine  (periplasm)
   Genes: G_CUJ78090__46__1 or G_CUI98182__46__1 or G_CUI98182__46__1 or G_CUJ43549__46__1 or G_CUJ57032__46__1

7. Murein L,D-carboxypeptidase (murein4p4p) (periplasm) (MLDCP1Bpp), EC 3.4.17.13
   H2O + Two linked disacharide tetrapeptide murein units (uncrosslinked, middle of chain) => D-Alanine + Two linked disacharide tetrapeptide and tripeptide murein units (uncrosslinked, middle of chain)  (periplasm)
   Genes: G_CUI37895__46__1 or G_CUI44992__46__1

8. Murein L,D-carboxypeptidase (murein4p3p) (periplasm) (MLDCP2Bpp), EC 3.4.17.13
   H2O + Two linked disacharide tetrapeptide and tripeptide murein units (uncrosslinked, middle of chain) => Two linked disacharide tripeptide murein units (uncrosslinked, middle of chain) + D-Alanine  (periplasm)
   Genes: G_CUI37895__46__1 or G_CUI44992__46__1

9. Murein L,D-carboxypeptidase (murein5p5p) (periplasm) (MLDCP2App), EC 3.4.17.13
   Two linked disacharide pentapeptide murein units (uncrosslinked, middle of chain) + H2O => D-Alanyl-D-alanine + Two linked disacharide pentapeptide and tripeptide murein units (uncrosslinked, middle of chain)  (periplasm)
   Genes: G_CUI37895__46__1 or G_CUI44992__46__1

10. Murein D,D-carboxypeptidase (murein5p3p) (periplasm) (MDDCP5pp), EC 3.4.16.4
   H2O + Two linked disacharide pentapeptide and tripeptide murein units (uncrosslinked, middle of chain) => D-Alanine + Two linked disacharide tetrapeptide and tripeptide murein units (uncrosslinked, middle of chain)  (periplasm)
   Genes: G_CUJ78090__46__1 or G_CUI98182__46__1 or G_CUI98182__46__1 or G_CUJ43549__46__1 or G_CUJ57032__46__1

11. Murein crosslinking transpeptidase 1A:(A2pm->D-ala) (periplasm) (MCTP1App)
   Two linked disacharide pentapeptide murein units (uncrosslinked, middle of chain) => Two disacharide linked murein units, pentapeptide crosslinked tetrapeptide (A2pm->D-ala) (middle of chain) + D-Alanine  (periplasm)
   Genes: (G_CUJ43549__46__1 and G_CUJ77437__46__1 and G_CUJ73111__46__1) or (G_CUJ43549__46__1 and G_CUJ77437__46__1 and G_CUJ55515__46__1)

12. Murein D,D-carboxypeptidase (murein5px4p) (periplasm) (MDDCP1pp), EC 3.4.16.4
   H2O + Two disacharide linked murein units, pentapeptide crosslinked tetrapeptide (A2pm->D-ala) (middle of chain) => Two disacharide linked murein units, tetrapeptide corsslinked tetrapeptide (A2pm->D-ala) (middle of chain) + D-Alanine  (periplasm)
   Genes: G_CUJ78090__46__1 or G_CUJ57032__46__1 or G_CUI98182__46__1 or G_CUJ78090__46__1 or G_CUJ57032__46__1 or G_CUJ78090__46__1 or G_CUJ57032__46__1

13. Murein L,D-carboxypeptidase (murein5px4p) (periplasm) (MLDCP1App), EC 3.4.17.13
   H2O + Two disacharide linked murein units, pentapeptide crosslinked tetrapeptide (A2pm->D-ala) (middle of chain) => Two disacharide linked murein units, tripeptide crosslinked tetrapeptide (A2pm->D-ala) (middle of chain) + D-Alanyl-D-alanine  (periplasm)
   Genes: G_CUI37895__46__1 or G_CUI44992__46__1

14. Murein L,D-carboxypeptidase (murein5px3p) (periplasm) (MLDCP3App), EC 3.4.17.13
   H2O + Two disacharide linked murein units, pentapeptide corsslinked tripeptide (A2pm->A2pm) (middle of chain) => D-Alanyl-D-alanine + Two disacharide linked murein units, tripeptide crosslinked tripeptide (A2pm->A2pm) (middle of chain)  (periplasm)
   Genes: G_CUI37895__46__1 or G_CUI44992__46__1